Pyruvate metabolism in Acinetobacter baumannii strain 470.2917
Subsystem of iCN718 strain model 470.2917, a genome-scale metabolic model of Acinetobacter baumannii strain 470.2917. It holds 19 reactions and 27 genes.

1. Malic enzyme (NAD), EC 1.1.1.38, 1.1.1.39
   L-Malate + NAD+ -> CO2 + NADH + Pyruvate  (cytosol)
   Genes: ABAYE3731 or ABAYE1138

2. Phosphoenolpyruvate synthase, EC 2.7.9.2
   ATP C10H12N5O13P3 + H2O + Pyruvate -> AMP C10H12N5O7P + 2 H+ + Phosphoenolpyruvate + Phosphate  (cytosol)
   Genes: ABAYE1391

3. Phosphoenolpyruvate carboxylase, EC 4.1.1.31
   CO2 + H2O + Phosphoenolpyruvate -> H+ + Oxaloacetate + Phosphate  (cytosol)
   Genes: ABAYE0028

4. Phosphoenolpyruvate carboxykinase (GTP), EC 4.1.1.32
   GTP C10H12N5O14P3 + Oxaloacetate <-> CO2 + GDP C10H12N5O11P2 + Phosphoenolpyruvate  (cytosol)
   Genes: ABAYE0818

5. ITPOXAL
   ITP C10H11N4O14P3 + Oxaloacetate <-> CO2 + IDP C10H11N4O11P2 + Phosphoenolpyruvate  (cytosol)

6. D-lactate dehydrogenase, EC 1.1.1.28
   D-Lactate + NAD+ <-> H+ + NADH + Pyruvate  (cytosol)
   Genes: ABAYE3796

7. L-lactate dehydrogenase, EC 1.1.1.27
   L-Lactate + NAD+ <-> H+ + NADH + Pyruvate  (cytosol)
   Genes: lldD

8. L24DC
   CO2 + Pyruvate <-> Enol-oxaloacetate  (cytosol)
   Genes: ABAYE1027

9. Malic enzyme (NADP), EC 1.1.1.40
   L-Malate + NADP+ -> CO2 + NADPH + Pyruvate  (cytosol)
   Genes: ABAYE3731 or ABAYE1138

10. (S)-Malate:(acceptor) oxidoreductase, EC 1.1.5.4
   FAD + L-Malate -> FADH2 + Oxaloacetate  (cytosol)
   Genes: ABAYE2869

11. Aldehyde dehydrogenase (acetaldehyde, NADP), EC 1.2.1.-, 1.2.1.4, 1.2.1.5
   Acetaldehyde + H2O + NADP+ <-> Acetate + 2 H+ + NADPH  (cytosol)
   Genes: ABAYE1028 or ABAYE1460 or ABAYE2837

12. Acetate kinase, EC 2.7.2.1, 2.7.2.15
   Acetate + ATP C10H12N5O13P3 <-> Acetyl phosphate + ADP C10H12N5O10P2  (cytosol)
   Genes: ABAYE3282

13. Phosphotransacetylase, EC 2.3.1.8
   Acetyl-CoA + Phosphate <-> Acetyl phosphate + CoA  (cytosol)
   Genes: ABAYE1138 or ABAYE3283

14. AADb
   Acetate + ATP C10H12N5O13P3 <-> Acetyl-adenylate + Diphosphate  (cytosol)
   Genes: ABAYE0179 or ABAYE1413 or ABAYE3766

15. AADa
   Acetyl-adenylate + CoA <-> Acetyl-CoA + AMP C10H12N5O7P  (cytosol)
   Genes: ABAYE0179 or ABAYE1413 or ABAYE3766

16. Acetyl-CoA C-acetyltransferase, EC 2.3.1.9
   2 Acetyl-CoA -> Acetoacetyl-CoA + CoA  (cytosol)
   Genes: ABAYE0629 or ABAYE0638 or ABAYE1916 or ABAYE2307

17. 2-alpha-Hydroxyethylthiamine diphosphate lipoamide
   Hydroxy ethyl Thiamin diphosphate + Lipoamide C8H15NOS2 <-> S-Acetyldihydrolipoamide + Thiamine diphosphate  (cytosol)
   Genes: ABAYE0157 or (ABAYE1947 or ABAYE1948)

18. Lactoylglutathione lyase, EC 4.4.1.5
   Reduced glutathione + Methylglyoxal <-> (R)-S-Lactoylglutathione  (cytosol)
   Genes: ABAYE1052

19. Hydroxyacylglutathione hydrolase, EC 3.1.2.6
   H2O + (R)-S-Lactoylglutathione -> Reduced glutathione + H+ + D-Lactate  (cytosol)
   Genes: ABAYE1362 or ABAYE1940